Pathway: Microbial metabolism in diverse environments - Alteromonas sp. 4B03
KEGG pathway alts01120
Organism: Alteromonas sp. 4B03 (Prokaryotes > Bacteria > other Gammaproteobacteria > Alteromonas)
Derived from the reference map by orthology, which does not show that the pathway is active here.
Only part of this genome's gene assignments is listed here.
Class: Pathway map

## Reactions
* Acetyl-CoA <=> Malonyl-CoA. ATP + Acetyl-CoA + HCO3- <=> ADP + Orthophosphate + Malonyl-CoA (R00742, EC 6.4.1.2). Catalysed by acetyl-CoA carboxylase, biotin carboxylase subunit: accC (VYL94_19335).
* Succinate <=> Fumarate. Quinone + Succinate <=> Hydroquinone + Fumarate (R02164, EC 1.3.5.1). Catalysed by succinate dehydrogenase flavoprotein subunit: sdhA (VYL94_09455).
* Succinate <=> Succinyl-CoA. ATP + Succinate + CoA <=> ADP + Orthophosphate + Succinyl-CoA (R00405, EC 6.2.1.5). Catalysed by succinyl-CoA synthetase alpha subunit: sucD (VYL94_09480); succinyl-CoA synthetase beta subunit: sucC (VYL94_09475).
* Oxaloacetate + Acetyl-CoA <=> Citrate. Citrate + CoA <=> Acetyl-CoA + H2O + Oxaloacetate (R00351, EC 2.3.3.5). Catalysed by 2-methylcitrate synthase: prpC (VYL94_15365).
* 3-Phospho-D-glyceroyl phosphate <=> D-Glyceraldehyde 3-phosphate. D-Glyceraldehyde 3-phosphate + Orthophosphate + NAD+ <=> 3-Phospho-D-glyceroyl phosphate + NADH + H+ (R01061, EC 1.2.1.12). Catalysed by glyceraldehyde 3-phosphate dehydrogenase (phosphorylating): gap (VYL94_11665).
* Acetate <=> Acetyl-CoA. ATP + Acetate + CoA <=> AMP + Diphosphate + Acetyl-CoA (R00235, EC 6.2.1.1). Catalysed by acetyl-CoA synthetase: acs (VYL94_17395).
* L-Aspartate <=> 4-Phospho-L-aspartate. ATP + L-Aspartate <=> ADP + 4-Phospho-L-aspartate (R00480, EC 2.7.2.4). Catalysed by bifunctional aspartokinase / homoserine dehydrogenase 1: thrA (VYL94_15160).
* Sulfate <=> Adenylyl sulfate. ATP + Sulfate <=> Diphosphate + Adenylyl sulfate (R00529, EC 2.7.7.4). Catalysed by sulfate adenylyltransferase subunit 2: cysD (VYL94_05835).
* 2-Methylcitrate <=> 2-Methyl-trans-aconitate. 2-Methylcitrate <=> 2-Methyl-trans-aconitate + H2O (R11263, EC 4.2.1.117). Catalysed by 2-methylcitrate dehydratase (2-methyl-trans-aconitate forming): acnD (VYL94_15370).
* Glycolaldehyde <=> Glycolate. Glycolaldehyde + NAD+ + H2O <=> Glycolate + NADH + H+ (R01333, EC 1.2.1.21). Catalysed by lactaldehyde dehydrogenase / glycolaldehyde dehydrogenase: aldA (VYL94_16775).
* Pyruvate <=> Phosphoenolpyruvate. ATP + Pyruvate <=> ADP + Phosphoenolpyruvate (R00200, EC 2.7.1.40). Catalysed by pyruvate kinase: pyk (VYL94_11705).
* Pyruvate <=> Acetyl-CoA. Pyruvate + CoA + NAD+ <=> Acetyl-CoA + CO2 + NADH + H+ (R00209, EC 1.2.1.104). Catalysed by pyruvate dehydrogenase E1 component: aceE (VYL94_14720); dihydrolipoyl dehydrogenase: lpdA (VYL94_14710).
* 2-Oxoglutarate <=> Succinyl-CoA. 2-Oxoglutarate + CoA + NAD+ <=> Succinyl-CoA + CO2 + NADH + H+ (R08549, EC 1.2.1.105). Catalysed by dihydrolipoyl dehydrogenase: lpdA.
* L-Glutamate <=> L-Glutamyl-tRNA(Glu). tRNA(Glu) + L-Glutamate + ATP <=> L-Glutamyl-tRNA(Glu) + Diphosphate + AMP (R05578, EC 6.1.1.17). Catalysed by glutamyl-tRNA synthetase: gltX (VYL94_06545).
* L-Glutamyl-tRNA(Glu) <=> (S)-4-Amino-5-oxopentanoate. L-Glutamyl-tRNA(Glu) + NADPH + H+ <=> (S)-4-Amino-5-oxopentanoate + tRNA(Glu) + NADP+ (R04109, EC 1.2.1.70). Catalysed by glutamyl-tRNA reductase: hemA (VYL94_07125).
* Glutaconyl-1-CoA <=> Crotonoyl-CoA. Glutaconyl-1-CoA <=> Crotonoyl-CoA + CO2 (R03028, EC 1.3.8.6, 7.2.4.5). Catalysed by carboxybiotin decarboxylase: VYL94_05165.
* 2-Phospho-D-glycerate <=> 3-Phospho-D-glycerate (R01518, EC 5.4.2.11). Catalysed by 2,3-bisphosphoglycerate-dependent phosphoglycerate mutase: gpmA (VYL94_01670).
* 4-Maleylacetoacetate <=> 4-Fumarylacetoacetate (R03181, EC 5.2.1.2). Catalysed by maleylacetoacetate isomerase: maiA (VYL94_05230).
* S-(Hydroxymethyl)glutathione <=> S-Formylglutathione. S-(Hydroxymethyl)glutathione + NAD+ <=> S-Formylglutathione + NADH + H+ (R06983, EC 1.1.1.284). Catalysed by S-(hydroxymethyl)glutathione dehydrogenase / alcohol dehydrogenase: VYL94_15175.
* Ethanol <=> Acetaldehyde. Ethanol + NAD+ <=> Acetaldehyde + NADH + H+ (R00754, EC 1.1.1.1). Catalysed by S-(hydroxymethyl)glutathione dehydrogenase / alcohol dehydrogenase: VYL94_15175.
* D-Glucose 1-phosphate <=> alpha-D-Glucose 6-phosphate (R00959, EC 5.4.2.2). Catalysed by phosphoglucomutase: pgm (VYL94_07220).
* L-Homoserine <=> L-Aspartate 4-semialdehyde. L-Homoserine + NAD+ <=> L-Aspartate 4-semialdehyde + NADH + H+ (R01773, EC 1.1.1.3). Catalysed by bifunctional aspartokinase / homoserine dehydrogenase 1: thrA.
* L-Homoserine <=> L-Aspartate 4-semialdehyde. L-Homoserine + NADP+ <=> L-Aspartate 4-semialdehyde + NADPH + H+ (R01775, EC 1.1.1.3). Catalysed by bifunctional aspartokinase / homoserine dehydrogenase 1: thrA.
* (S)-Lactaldehyde <=> (S)-Lactate. (S)-Lactaldehyde + NAD+ + H2O <=> (S)-Lactate + NADH + H+ (R01446, EC 1.2.1.22). Catalysed by lactaldehyde dehydrogenase / glycolaldehyde dehydrogenase: aldA.
* 2,3,4,5-Tetrahydrodipicolinate <=> (2S,4S)-4-Hydroxy-2,3,4,5-tetrahydrodipicolinate. 2,3,4,5-Tetrahydrodipicolinate + NAD+ + H2O <=> (2S,4S)-4-Hydroxy-2,3,4,5-tetrahydrodipicolinate + NADH + H+ (R04198, EC 1.17.1.8). Catalysed by 4-hydroxy-tetrahydrodipicolinate reductase: dapB (VYL94_06845).
* 2,3,4,5-Tetrahydrodipicolinate <=> (2S,4S)-4-Hydroxy-2,3,4,5-tetrahydrodipicolinate. 2,3,4,5-Tetrahydrodipicolinate + NADP+ + H2O <=> (2S,4S)-4-Hydroxy-2,3,4,5-tetrahydrodipicolinate + NADPH + H+ (R04199, EC 1.17.1.8). Catalysed by 4-hydroxy-tetrahydrodipicolinate reductase: dapB.
* 2,3,4,5-Tetrahydrodipicolinate <=> N-Succinyl-2-L-amino-6-oxoheptanedioate. Succinyl-CoA + 2,3,4,5-Tetrahydrodipicolinate + H2O <=> CoA + N-Succinyl-2-L-amino-6-oxoheptanedioate (R04365, EC 2.3.1.117). Catalysed by 2,3,4,5-tetrahydropyridine-2,6-dicarboxylate N-succinyltransferase: dapD (VYL94_04495).
* trans-3-Chloro-2-propene-1-ol <=> trans-3-Chloroallyl aldehyde. trans-3-Chloro-2-propene-1-ol + NAD+ <=> trans-3-Chloroallyl aldehyde + NADH + H+ (R05233, EC 1.1.1.1). Catalysed by S-(hydroxymethyl)glutathione dehydrogenase / alcohol dehydrogenase: VYL94_15175.
* cis-3-Chloro-2-propene-1-ol <=> cis-3-Chloroallyl aldehyde. cis-3-Chloro-2-propene-1-ol + NAD+ <=> cis-3-Chloroallyl aldehyde + NADH + H+ (R05234, EC 1.1.1.1). Catalysed by S-(hydroxymethyl)glutathione dehydrogenase / alcohol dehydrogenase: VYL94_15175.
* 1-Hydroxymethylnaphthalene <=> 1-Naphthaldehyde. 1-Hydroxymethylnaphthalene + NAD+ <=> 1-Naphthaldehyde + NADH + H+ (R06917, EC 1.1.1.1). Catalysed by S-(hydroxymethyl)glutathione dehydrogenase / alcohol dehydrogenase: VYL94_15175.
* (2-Naphthyl)methanol <=> 2-Naphthaldehyde. (2-Naphthyl)methanol + NAD+ <=> 2-Naphthaldehyde + NADH + H+ (R06927, EC 1.1.1.1). Catalysed by S-(hydroxymethyl)glutathione dehydrogenase / alcohol dehydrogenase: VYL94_15175.

## Other genes on the map
* prpB (VYL94_15360): methylisocitrate lyase [K03417; EC 4.1.3.30]
